Toluene degradation in Gordonibacter pamelaeae
Subsystem of 471189.9 (emmamglass/ProbioticsAndWomensHealth), a genome-scale metabolic model of Gordonibacter pamelaeae. It holds 4 reactions and 3 genes.
The model file names no subsystems; reactions are grouped by the subsystem or pathway that their identifiers have in BiGG, VMH, KEGG or MetaCyc, so a group may be only a fragment of its pathway.
Identifiers like gms:SOIL9_38760 are KEGG genes, often of other species, which seem to stand in for this genome's matching genes.

- 4-Methylmuconolactone -> H+ + 3-Methyl-cis,cis-muconate in the cytosol. 4-Methylmuconolactone lyase (decyclizing) (EC 5.5.1.1, 5.5.1.7), encoded by gms:SOIL9_38760.
- 3-Methyl-cis,cis-muconate + H+ <-> 3-Methylmuconolactone in the cytosol. muconate cycloisomerase (EC 5.5.1.1), encoded by gms:SOIL9_38760.
- p-Hydroxybenzaldehyde + H2O + NADP <-> 4-Hydroxybenzoate + NADPH + 2 H+ in the cytosol. 4-Hydroxybenzaldehyde:NADP+ oxidoreductase (EC 1.2.1.7), encoded by pdr:H681_14070.
- Phenylcarbinol + NAD <-> Benzaldehyde + NADH + H+ in the cytosol. Aromatic Alcohol:Nad+ Oxidoreductase (EC 1.1.1.90), encoded by gpa:GPA_04320.